# Other glycan degradation - Cyanobacterium sp. DS4
KEGG pathway cyd00511
Organism: Cyanobacterium sp. DS4 (Prokaryotes > Bacteria > Cyanobacteriota > Cyanobacterium)
Derived from the reference map by orthology, which does not show that the pathway is active here.
Only part of this genome's gene assignments is listed here.
Class: Metabolism > Glycan biosynthesis and metabolism

Genes:
* Dongsha4_16920: alpha-mannosidase [K01191; EC 3.2.1.24]
